Zeatin biosynthesis in Helicobacter pylori HP250AFiV
Subsystem of AGORA2 Helicobacter pylori HP250AFiV, a genome-scale metabolic model of Helicobacter pylori HP250AFiV, version 2.01. It holds 3 reactions and 3 genes.
Reactions are grouped by the subsystem they have in other AGORA2 strains.

reaction | equation | compartment | EC | gene rule | PMID
2-Isopentenyl-diphosphate:ATP delta2-isopentenyltransferase | ATP + Dimethylallyl diphosphate + H+ <-> Isopentenyladenosine-5-triphosphate + Diphosphate | cytoplasm | - | HMPREF1440_RS07200 or WP_001949396.1 | -
O-Acetyl-L-serine acetate-lyase (adding N6-substituted adenine) | O-Acetyl-L-serine + trans-Zeatin <-> Acetate + H+ + Lupinate | cytoplasm | - | WP_001949726.1 | -
2-Isopentenyl-diphosphate:ADP delta2-isopentenyltransferase | ADP + Dimethylallyl diphosphate + H+ <-> Isopnetenyladenosine-5-diphosphate + Diphosphate | cytoplasm | - | WP_001949396.1 or HMPREF1440_RS07200 | -

Genes: HMPREF1440_RS07200, WP_001949396.1, WP_001949726.1